AGORA2 Enterococcus faecalis 7430315 3: Lysine metabolism
Organism: Enterococcus faecalis 7430315 3
7 reactions and 6 genes.

reaction | equation | compartment | EC | gene rule | PMID
4-hydroxy-tetrahydrodipicolinate synthase | L-Aspartate 4-semialdehyde + Pyruvate <-> 4-hydroxy-tetrahydrodipicolinate + H2O + H+ | cytosol | - | 1151206.3.1224.peg | -
4-hydroxy-tetrahydrodipicolinate reductase | 4-hydroxy-tetrahydrodipicolinate + H+ + NADH <-> H2O + NAD+ + 2,3,4,5-Tetrahydrodipicolinate | cytosol | - | 1151206.3.935.peg | -
L,L-diaminopimelate aminotransferase (irreversible) | L-glutamate + H2O + H+ + 2,3,4,5-Tetrahydrodipicolinate -> LL-2,6-Diaminoheptanedioate + 2-Oxoglutarate | cytosol | - | 1151206.3.1273.peg | -
diaminopimelate epimerase | LL-2,6-Diaminoheptanedioate <-> meso-2,6-Diaminoheptanedioate | cytosol | 5.1.1.7 | QA7_RS10130 | -
Acetyl-L,L-diaminopimelate aminotransferase | 2-Oxoglutarate + N6-Acetyl-LL-2,6-diaminoheptanedioate <-> N Acetyl L 2 amino 6 oxopimelate + L-glutamate | cytosol | 2.6.1.- | 1151206.3.1272.peg | -
N-acetyl-L,L-diaminopimelate deacetylase irreversible | H2O + N6-Acetyl-LL-2,6-diaminoheptanedioate -> LL-2,6-Diaminoheptanedioate + Acetate | cytosol | - | 1151206.3.1387_17.peg | -
lysine decarboxylase | H+ + L-lysine -> 1,5-Diaminopentane + CO2 | cytosol | 4.1.1.18 | - | -